Flavonoid, isoflavonoid, and polyphenol metabolism in Campylobacter jejuni subsp jejuni RB922
Subsystem of AGORA2 Campylobacter jejuni subsp jejuni RB922, a genome-scale metabolic model of Campylobacter jejuni subsp jejuni RB922, version 2.01. It holds 15 reactions and 11 genes.

1. Gamma-Coniceine reductase
   gamma-Coniceine + Nicotinamide adenine dinucleotide phosphate - reduced <=> Coniine + Nicotinamide adenine dinucleotide phosphate  (cytosol)
   Genes: WP_019108776.1

2. hydroxycinnamoyl-CoA:anthocyanidin 3,5-diglucoside 5-O-glucoside-6-O-hydroxycinnamoyltransferase
   Caffeoyl-CoA + Pelargonidin 3,5-di-beta-D-glucoside <=> Coenzyme A + proton + Pelargonidin 3-glucoside 5-caffeoylglucoside  (cytosol)
   Genes: CJMHH2_RS05935

3. hydroxycinnamoyl-CoA:anthocyanidin 3,5-diglucoside 5-O-glucoside-6-O-hydroxycinnamoyltransferase
   Caffeoyl-CoA + Delphinidin 3,5-diglucoside <=> Coenzyme A + Delphinidin 3-glucoside 5-caffoyl-glucoside + proton  (cytosol)
   Genes: CJMHH2_RS05935

4. hydroxycinnamoyl-CoA:anthocyanidin 3,5-diglucoside 5-O-glucoside-6-O-hydroxycinnamoyltransferase
   4-coumaroyl-CoA(4-) + Pelargonidin 3,5-di-beta-D-glucoside <=> Pelargonidin 3-O-beta-D-glucoside 5-O-(6-coumaroyl-beta-D-glucoside) + Coenzyme A  (cytosol)
   Genes: CJMHH2_RS05935

5. hydroxycinnamoyl-CoA:anthocyanidin 3,5-diglucoside 5-O-glucoside-6-O-hydroxycinnamoyltransferase
   4-coumaroyl-CoA(4-) + Delphinidin 3,5-diglucoside <=> Delphinidin 3-O-beta-D-glucoside 5-O-(6-coumaroyl-beta-D-glucoside) + Coenzyme A  (cytosol)
   Genes: CJMHH2_RS05935

6. hydroxycinnamoyl-CoA:anthocyanidin 3,5-diglucoside 5-O-glucoside-6-O-hydroxycinnamoyltransferase
   Caffeoyl-CoA + Cyanin <=> Cyanidin 3-glucoside 5-caffeoylglucoside + Coenzyme A + proton  (cytosol)
   Genes: CJMHH2_RS05935

7. hydroxycinnamoyl-CoA:anthocyanidin 3,5-diglucoside 5-O-glucoside-6-O-hydroxycinnamoyltransferase
   4-coumaroyl-CoA(4-) + Cyanin <=> Cyanidin 3-O-beta-D-glucoside 5-O-(6-coumaroyl-beta-D-glucoside) + Coenzyme A  (cytosol)
   Genes: CJMHH2_RS05935

8. Malonyl-CoA:anthranilate N-malonyltransferase
   anthranilate + Malonyl-CoA <=> Coenzyme A + N-Malonylanthranilate  (cytosol)
   Genes: WP_002851311.1 or CJMHH2_RS01875

9. S-adenosyl-L-methionine:16-methoxy-2,3-dihydro-3-hydroxytabersonine N-methyltransferase
   16-Methoxy-2,3-dihydro-3-hydroxytabersonine + S-Adenosyl-L-methionine <=> S-Adenosyl-L-homocysteine + Deacetoxyvindoline + proton  (cytosol)
   Genes: CJMHH2_RS05605 or WP_002783229.1

10. S-Adenosyl-L-methionine:5,7,4-trihydroxyflavone 4-O-methyltransferase
   S-Adenosyl-L-methionine + Apigenin <=> Acacetin + S-Adenosyl-L-homocysteine + proton  (cytosol)
   Genes: CJMHH2_RS05825 or WP_002864838.1

11. (R)-mandelate:NAD+ 2-oxidoreductase
   Nicotinamide adenine dinucleotide + (R)-Mandelate <=> Benzoylformate + proton + Nicotinamide adenine dinucleotide - reduced  (cytosol)
   Genes: WP_002852931.1 or CJMHH2_RS02720

12. (R)-(+)-Citronellal:NAD+ Oxidoreductase
   Water + Nicotinamide adenine dinucleotide + (R)-(+)-Citronellal <=> Citronellate + 2 proton + Nicotinamide adenine dinucleotide - reduced  (cytosol)
   Genes: CJMHH2_RS02720 or WP_002852931.1

13. (S)-(-)-Citronellal:NAD+ Oxidoreductase
   Water + Nicotinamide adenine dinucleotide + (S)-3,7-Dimethyloct-6-enal <=> Citronellate + 2 proton + Nicotinamide adenine dinucleotide - reduced  (cytosol)
   Genes: CJMHH2_RS02720 or WP_002852931.1

14. violaxanthin-neoxanthin isomerase (epoxide-opening)
   Violaxanthin <=> Neoxanthin  (cytosol)
   Genes: WP_002852934.1

15. violaxanthin-neoxanthin isomerase (epoxide-opening)
   9-cis-Neoxanthin <=> 9-cis-Violaxanthin  (cytosol)
   Genes: WP_002852934.1

Genes: WP_019108776.1, CJMHH2_RS05935, WP_002851311.1, CJMHH2_RS01875, CJMHH2_RS05605, WP_002783229.1, WP_002852931.1, CJMHH2_RS02720, CJMHH2_RS05825, WP_002864838.1, WP_002852934.1